Path2Models BMID000000142652: Glycerolipid metabolism
Organism: Helicobacter pylori (strain F16)
4 reactions and 4 genes.
The model assigns no subsystems; reactions are grouped by the KEGG pathway of their KEGG reaction, so a group may be only a fragment of its pathway. Arrows are two-way because the pipeline did not curate directions.

1. acyl-CoA:1-acyl-sn-glycerol-3-phosphate 2-O-acyltransferase, EC 2.3.1.51
   a 1,2-diacylglycerol-3-phosphate + CoA <=> 1-acyl-sn-glycerol 3-phosphate + acyl-CoA  (intracellular)
   Genes: HPF16_0051

2. acyl-CoA:sn-glycerol-3-phosphate 1-O-acyltransferase, EC 2.3.1.15
   CoA + 1-acyl-sn-glycerol 3-phosphate <=> acyl-CoA + sn-glycerol 3-phosphate(2-)  (intracellular)
   Genes: HPF16_0207 or HPF16_1409

3. ATP:1,2-diacylglycerol 3-phosphotransferase, EC 2.7.1.107
   H(+) + a 1,2-diacylglycerol-3-phosphate + ADP <=> ATP + 1,2-diacyl-sn-glycerol  (intracellular)
   Genes: HPF16_0711

4. 1,2-diacyl-sn-glycerol 3-phosphate phosphohydrolase, EC 3.1.3.4, 3.1.3.81
   1,2-diacyl-sn-glycerol + phosphate <=> a 1,2-diacylglycerol-3-phosphate + H2O  (intracellular)
   Genes: HPF16_0711